Alanine and aspartate metabolism in Parabacteroides merdae ATCC 43184
Subsystem of AGORA 1.03 Parabacteroides merdae ATCC 43184, a genome-scale metabolic model of Parabacteroides merdae ATCC 43184. It holds 10 reactions and 18 genes.

reaction | equation | compartment | EC | gene rule | PMID
ALAD_R: Alanine dehydrogenase (EC 1.4.1.1) | L-alanine + H2O + NAD+ ⇌ H+ + NADH + Ammonium + pyruvate | cytosol | - | 411477.4.peg.2765 | -
ALAR: Alanine Racemase | L-alanine ⇌ D-alanine | cytosol | 5.1.1.1 | 411477.4.peg.72 | -
ALAALA: D-alanine--D-alanine ligase (EC 6.3.2.4) | 2 D-alanine + ATP → ADP + D-Alanyl-D-alanine + H+ + phosphate | cytosol | - | 411477.4.peg.6 | -
ARGSL: Argininosuccinate Lyase | N(omega)-(L-Arginino)succinate ⇌ L-argininium(1+) + Fumarate | cytosol | 4.3.2.1 | 411477.4.peg.1613 or 411477.4.peg.1640 | -
ARGSSr: argininosuccinate synthase, reversible | L-aspartate(1-) + ATP + L-citrulline ⇌ AMP + N(omega)-(L-Arginino)succinate + H+ + Diphosphate | cytosol | - | 411477.4.peg.1496 | -
ASNS1: Asparagine Synthase (Glutamine-Hydrolysing) | L-aspartate(1-) + ATP + L-glutamine + H2O → AMP + L-asparagine + L-glutamate(1-) + H+ + Diphosphate | cytosol | 6.3.5.4 | 411477.4.peg.2192 | -
r0127: L-Asparagine Amidohydrolase / Cyanoamino Acid Metabolism / Nitrogen Metabolism Ec:3.5.1.1 Ec:3.5.1.38 | L-asparagine + H2O → L-aspartate(1-) + Ammonium | cytosol | - | 411477.4.peg.2328 or 411477.4.peg.2467 | -
ASNS2: asparagine synthetase | L-aspartate(1-) + ATP + Ammonium → AMP + L-asparagine + H+ + Diphosphate | cytosol | 6.3.1.1, 6.3.5.4 | 411477.4.peg.1615 | -
ASPT: L-aspartase | L-aspartate(1-) → Fumarate + Ammonium | cytosol | 4.3.1.1 | 411477.4.peg.2816 or 411477.4.peg.3130 or 411477.4.peg.3558 | -
ASPTA: Aspartate Transaminase | 2-Oxoglutarate + L-aspartate(1-) ⇌ L-glutamate(1-) + Oxaloacetate | cytosol | 2.6.1.1 | 411477.4.peg.1763 or 411477.4.peg.2220 or 411477.4.peg.2531 or 411477.4.peg.3126 or 411477.4.peg.940 | -

Genes: 411477.4.peg.6, 411477.4.peg.2765, 411477.4.peg.72, 411477.4.peg.1613, 411477.4.peg.1640, 411477.4.peg.1496, 411477.4.peg.2192, 411477.4.peg.1615, 411477.4.peg.2816, 411477.4.peg.3130, 411477.4.peg.3558, 411477.4.peg.1763, 411477.4.peg.2220, 411477.4.peg.2531, 411477.4.peg.3126, 411477.4.peg.940, 411477.4.peg.2328, 411477.4.peg.2467